Cardiolipin Biosynthesis CL(10:0/i-17:0/i-20:0/i-24:0) (SMP0643804)

Organism: Mus musculus
Category: Metabolite Pathway / Metabolic

Summary:
Cardiolipin (CL) is an important component of the inner mitochondrial membrane where it constitutes about 20% of the total lipid composition. It is essential for the optimal function of numerous enzymes that are involved in mitochondrial energy metabolism (Wikipedia). Cardiolipin biosynthesis occurs mainly in the mitochondria, but there also exists an alternative synthesis route for CDP-diacylglycerol that takes place in the endoplasmic reticulum. This second route may supplement this pathway. All membrane-localized enzymes are coloured dark green in the image. First, dihydroxyacetone phosphate (or glycerone phosphate) from glycolysis is used by the cytosolic enzyme glycerol-3-phosphate dehydrogenase [NAD(+)] to synthesize sn-glycerol 3-phosphate. Second, the mitochondrial outer membrane enzyme glycerol-3-phosphate acyltransferase esterifies an acyl-group to the sn-1 position of sn-glycerol 3-phosphate to form 1-acyl-sn-glycerol 3-phosphate (lysophosphatidic acid or LPA). Third, the enzyme 1-acyl-sn-glycerol-3-phosphate acyltransferase converts LPA into phosphatidic acid (PA or 1,2-diacyl-sn-glycerol 3-phosphate) by esterifying an acyl-group to the sn-2 position of the glycerol backbone. PA is then transferred to the inner mitochondrial membrane to continue cardiolipin synthesis. Fourth, magnesium-dependent phosphatidate cytidylyltransferase catalyzes the conversion of PA into CDP-diacylglycerol. Fifth, CDP-diacylglycerol--glycerol-3-phosphate 3-phosphatidyltransferase synthesizes phosphatidylglycerophosphate (PGP). Sixth, phosphatidylglycerophosphatase and protein-tyrosine phosphatase dephosphorylates PGP to form phosphatidylglycerol (PG). Last, cardiolipin synthase catalyzes the synthesis of cardiolipin by transferring a phosphatidyl group from a second CDP-diacylglycerol to PG. It requires a divalent metal cation cofactor.

References:
PMID 3027100, PMID 3755721, PMID 3015943, PMID 1721057, PMID 16682971, PMID 16141072